One subsystem of BPE_RA7 (Devlin-Moyer/macaw), a genome-scale metabolic model of an organism or community that the file does not name: 3 reactions and 1 gene.

- dimethylallyl diphosphate + isopentenyl diphosphate <-> geranyl diphosphate + diphosphate in the system. dimethylallyltranstransferase;geranyl diphosphate synthase;geranylpyrophosphate synthase;geranyl pyrophosphate synthase;dimethylallyltransferase (EC 2.5.1.1), encoded by BP2799.
- isopentenyl diphosphate + geranyl diphosphate -> (2E,6E)-farnesyl diphosphate + diphosphate in the system. omega,E,E-farnesyl diphosphate synthase;farnesyl pyrophosphate synthase (EC 2.5.1.10), encoded by BP2799.
- isopentenyl diphosphate + (2E,6E)-farnesyl diphosphate -> geranylgeranyl diphosphate + diphosphate in the system. geranylgeranyl diohosphate synthase;geranylgeranyl diphosphate synthase;farnesyltranstransferase;geranylgeranyl pyrophosphate synthase;omega,E,E,E-geranyl-geranyl diphosphate synthase;fusicoccadiene synthase (EC 2.5.1.29), encoded by BP2799.

Subsystem: stellatic acid biosynthesis